2-Oxocarboxylic acid metabolism - Salmonella enterica subsp. enterica serovar Typhi Ty2
KEGG pathway stt01210
Organism: Salmonella enterica subsp. enterica serovar Typhi Ty2 (Prokaryotes > Bacteria > Enterobacteria > Salmonella)
Projected from a reference pathway through KEGG orthologs, so not all of it need apply to this organism.
Class: Pathway map

[Valine/isoleucine biosynthesis, pyruvate => valine / 2-oxobutanoate => isoleucine (module M00019, complete in this genome)]
(1) Pyruvate => (S)-2-Acetolactate. (S)-2-Acetolactate + CO2 <=> 2 Pyruvate (R00226, EC 2.2.1.6). Catalysed by acetolactate synthase I/II/III large subunit: ilvI (t0120), ilvG (t3397), ilvB (t3722); acetolactate synthase I/III small subunit: ilvH (t0121), ilvN (t3723); acetolactate synthase II small subunit: ilvM (t3396).
(2) (S)-2-Acetolactate <=> 3-Hydroxy-3-methyl-2-oxobutanoic acid (R05071, EC 1.1.1.86). Catalysed by ketol-acid reductoisomerase: ilvC (t3389).
(3) 3-Hydroxy-3-methyl-2-oxobutanoic acid => (R)-2,3-Dihydroxy-3-methylbutanoate. (R)-2,3-Dihydroxy-3-methylbutanoate + NADP+ <=> 3-Hydroxy-3-methyl-2-oxobutanoic acid + NADPH + H+ (R04440, EC 1.1.1.86). Catalysed by ketol-acid reductoisomerase: ilvC.
* Alternative to steps 2-3: (S)-2-Acetolactate => (R)-2,3-Dihydroxy-3-methylbutanoate. (R)-2,3-Dihydroxy-3-methylbutanoate + NADP+ <=> (S)-2-Acetolactate + NADPH + H+ (R04439, EC 1.1.1.86). Catalysed by ketol-acid reductoisomerase: ilvC.
(4) (R)-2,3-Dihydroxy-3-methylbutanoate => 3-Methyl-2-oxobutanoic acid. (R)-2,3-Dihydroxy-3-methylbutanoate <=> 3-Methyl-2-oxobutanoic acid + H2O (R04441, EC 4.2.1.9). Catalysed by dihydroxy-acid dehydratase: ilvD (t3394).
(5) 3-Methyl-2-oxobutanoic acid <=> L-Valine. L-Valine + 2-Oxoglutarate <=> 3-Methyl-2-oxobutanoic acid + L-Glutamate (R01214, EC 2.6.1.42). Catalysed by branched-chain amino acid aminotransferase: ilvE (t3395).
(6) New starting compound: 2-Oxobutanoate => (S)-2-Aceto-2-hydroxybutanoate. Pyruvate + 2-Oxobutanoate <=> (S)-2-Aceto-2-hydroxybutanoate + CO2 (R08648, EC 2.2.1.6). Catalysed by acetolactate synthase I/II/III large subunit: ilvI, ilvG, ilvB; acetolactate synthase I/III small subunit: ilvH, ilvN; acetolactate synthase II small subunit: ilvM.
(7) (S)-2-Aceto-2-hydroxybutanoate <=> (R)-3-Hydroxy-3-methyl-2-oxopentanoate (R05069, EC 1.1.1.86). Catalysed by ketol-acid reductoisomerase: ilvC.
(8) (R)-3-Hydroxy-3-methyl-2-oxopentanoate => (R)-2,3-Dihydroxy-3-methylpentanoate. (R)-2,3-Dihydroxy-3-methylpentanoate + NADP+ <=> (R)-3-Hydroxy-3-methyl-2-oxopentanoate + NADPH + H+ (R05068, EC 1.1.1.86). Catalysed by ketol-acid reductoisomerase: ilvC.
(9) (R)-2,3-Dihydroxy-3-methylpentanoate => (S)-3-Methyl-2-oxopentanoic acid. (R)-2,3-Dihydroxy-3-methylpentanoate <=> (S)-3-Methyl-2-oxopentanoic acid + H2O (R05070, EC 4.2.1.9). Catalysed by dihydroxy-acid dehydratase: ilvD.
(10) (S)-3-Methyl-2-oxopentanoic acid <=> L-Isoleucine. L-Isoleucine + 2-Oxoglutarate <=> (S)-3-Methyl-2-oxopentanoic acid + L-Glutamate (R02199, EC 2.6.1.42). Catalysed by branched-chain amino acid aminotransferase: ilvE.

[Citrate cycle, first carbon oxidation, oxaloacetate => 2-oxoglutarate (module M00010, complete in this genome)]
(1) Oxaloacetate + Acetyl-CoA => Citrate. Citrate + CoA <=> Acetyl-CoA + H2O + Oxaloacetate (R00351, EC 2.3.3.1, 2.3.3.5). Catalysed by citrate synthase: gltA (t2146); 2-methylcitrate synthase: prpC (t2495).
(2) Citrate => Isocitrate. Citrate <=> cis-Aconitate + H2O (R01325, EC 4.2.1.3). Catalysed by aconitate hydratase 2 / 2-methylisocitrate dehydratase: acnB (t0164); aconitate hydratase A / 2-methylisocitrate dehydratase: acnA (t1625). Then: Isocitrate <=> cis-Aconitate + H2O (R01900, EC 4.2.1.3). Catalysed by aconitate hydratase 2 / 2-methylisocitrate dehydratase: acnB; aconitate hydratase A / 2-methylisocitrate dehydratase: acnA. Alternatively: Citrate <=> Isocitrate (R01324, EC 4.2.1.3). Catalysed by aconitate hydratase 2 / 2-methylisocitrate dehydratase: acnB; aconitate hydratase A / 2-methylisocitrate dehydratase: acnA.
(3) Isocitrate => 2-Oxoglutarate. Isocitrate + NADP+ <=> Oxalosuccinate + NADPH + H+ (R01899, EC 1.1.1.42). Catalysed by isocitrate dehydrogenase: icdA (t1682). Then: Oxalosuccinate <=> 2-Oxoglutarate + CO2 (R00268, EC 1.1.1.42). Catalysed by isocitrate dehydrogenase: icdA. Alternatively: Isocitrate + NADP+ <=> 2-Oxoglutarate + CO2 + NADPH + H+ (R00267, EC 1.1.1.42). Catalysed by isocitrate dehydrogenase: icdA.

[Ornithine biosynthesis, glutamate => ornithine (module M00028, complete in this genome)]
(1) L-Glutamate => N-Acetyl-L-glutamate. Acetyl-CoA + L-Glutamate <=> CoA + N-Acetyl-L-glutamate (R00259, EC 2.3.1.1). Catalysed by amino-acid N-acetyltransferase: argA (t2900).
(2) N-Acetyl-L-glutamate => N-Acetyl-L-glutamate 5-phosphate. ATP + N-Acetyl-L-glutamate <=> ADP + N-Acetyl-L-glutamate 5-phosphate (R02649, EC 2.7.2.8). Catalysed by acetylglutamate kinase: argB (t3502).
(3) N-Acetyl-L-glutamate 5-phosphate => N-Acetyl-L-glutamate 5-semialdehyde. N-Acetyl-L-glutamate 5-semialdehyde + Orthophosphate + NADP+ <=> N-Acetyl-L-glutamate 5-phosphate + NADPH + H+ (R03443, EC 1.2.1.38). Catalysed by N-acetyl-gamma-glutamyl-phosphate reductase: argC (t3503).
(4) N-Acetyl-L-glutamate 5-semialdehyde => N-Acetylornithine. N-Acetylornithine + 2-Oxoglutarate <=> N-Acetyl-L-glutamate 5-semialdehyde + L-Glutamate (R02283, EC 2.6.1.11). Catalysed by acetylornithine/N-succinyldiaminopimelate aminotransferase: argD (t4037).
(5) N-Acetylornithine => L-Ornithine. N-Acetylornithine + H2O <=> Acetate + L-Ornithine (R00669, EC 3.5.1.16). Catalysed by acetylornithine deacetylase: argE (t3504).

[Leucine biosynthesis, 2-oxoisovalerate => 2-oxoisocaproate (module M00432, complete in this genome)]
(1) 3-Methyl-2-oxobutanoic acid + Acetyl-CoA => alpha-Isopropylmalate. alpha-Isopropylmalate + CoA <=> Acetyl-CoA + 3-Methyl-2-oxobutanoic acid + H2O (R01213, EC 2.3.3.13). Catalysed by 2-isopropylmalate synthase: leuA (t0117).
(2) alpha-Isopropylmalate => (2R,3S)-3-Isopropylmalate. alpha-Isopropylmalate <=> 2-Isopropylmaleate + H2O (R03968, EC 4.2.1.33). Catalysed by 3-isopropylmalate/(R)-2-methylmalate dehydratase large subunit: leuC (t0115); 3-isopropylmalate/(R)-2-methylmalate dehydratase small subunit: leuD (t0114). Then: (2R,3S)-3-Isopropylmalate <=> 2-Isopropylmaleate + H2O (R04001, EC 4.2.1.33). Catalysed by 3-isopropylmalate/(R)-2-methylmalate dehydratase large subunit: leuC; 3-isopropylmalate/(R)-2-methylmalate dehydratase small subunit: leuD.
(3) (2R,3S)-3-Isopropylmalate => 4-Methyl-2-oxopentanoate. (2R,3S)-3-Isopropylmalate + NAD+ <=> (2S)-2-Isopropyl-3-oxosuccinate + NADH + H+ (R04426, EC 1.1.1.85). Catalysed by 3-isopropylmalate dehydrogenase: leuB (t0116). Then: 4-Methyl-2-oxopentanoate + CO2 <=> (2S)-2-Isopropyl-3-oxosuccinate (R01652). Non-enzymatic.

[Pyruvate oxidation, pyruvate => acetyl-CoA (module M00307, complete in this genome)]
(1) Pyruvate + Thiamin diphosphate => 2-(alpha-Hydroxyethyl)thiamine diphosphate. Pyruvate + Thiamin diphosphate <=> 2-(alpha-Hydroxyethyl)thiamine diphosphate + CO2 (R00014, EC 1.2.4.1, 2.2.1.6). Catalysed by pyruvate dehydrogenase E1 component: aceE (t0158); acetolactate synthase I/II/III large subunit: ilvI, ilvG, ilvB; acetolactate synthase I/III small subunit: ilvH, ilvN; acetolactate synthase II small subunit: ilvM.
(2) 2-(alpha-Hydroxyethyl)thiamine diphosphate + Enzyme N6-(lipoyl)lysine <=> [Dihydrolipoyllysine-residue acetyltransferase] S-acetyldihydrolipoyllysine + Thiamin diphosphate (R03270, EC 1.2.4.1). Catalysed by pyruvate dehydrogenase E1 component: aceE.
(3) [Dihydrolipoyllysine-residue acetyltransferase] S-acetyldihydrolipoyllysine => Acetyl-CoA + Enzyme N6-(dihydrolipoyl)lysine. Acetyl-CoA + Enzyme N6-(dihydrolipoyl)lysine <=> CoA + [Dihydrolipoyllysine-residue acetyltransferase] S-acetyldihydrolipoyllysine (R02569, EC 2.3.1.12). Catalysed by pyruvate dehydrogenase E2 component (dihydrolipoyllysine-residue acetyltransferase): aceF (t0159).
* Alternative to steps 1-3: Pyruvate => Acetyl-CoA. Pyruvate + CoA + NAD+ <=> Acetyl-CoA + CO2 + NADH + H+ (R00209, EC 1.2.1.104). Catalysed by pyruvate dehydrogenase E1 component: aceE; dihydrolipoyl dehydrogenase: lpdA (t0160); pyruvate dehydrogenase E2 component (dihydrolipoyllysine-residue acetyltransferase): aceF. Alternatively: 2 Reduced ferredoxin + Acetyl-CoA + CO2 + 2 H+ <=> 2 Oxidized ferredoxin + Pyruvate + CoA (R01196, EC 1.2.7.1). Catalysed by pyruvate-ferredoxin/flavodoxin oxidoreductase: t1553. Alternatively: Pyruvate + CoA + Oxidized flavodoxin <=> Acetyl-CoA + CO2 + Reduced flavodoxin (R10866, EC 1.2.8.1). Catalysed by pyruvate-ferredoxin/flavodoxin oxidoreductase: t1553.
(4) Enzyme N6-(dihydrolipoyl)lysine => Enzyme N6-(lipoyl)lysine. Enzyme N6-(dihydrolipoyl)lysine + NAD+ <=> Enzyme N6-(lipoyl)lysine + NADH + H+ (R07618, EC 1.8.1.4). Catalysed by dihydrolipoyl dehydrogenase: lpdA.

[Isoleucine biosynthesis, pyruvate => 2-oxobutanoate (module M00535, partly present)]
(1) Pyruvate => (R)-2-Methylmalate. Reaction R07399. No gene is listed for this step.
(2) (R)-2-Methylmalate => 2-Methylmaleate. (R)-2-Methylmalate <=> 2-Methylmaleate + H2O (R03896, EC 4.2.1.35). Catalysed by 3-isopropylmalate/(R)-2-methylmalate dehydratase large subunit: leuC; 3-isopropylmalate/(R)-2-methylmalate dehydratase small subunit: leuD.
(3) 2-Methylmaleate => D-erythro-3-Methylmalate. 2-Methylmaleate + H2O <=> D-erythro-3-Methylmalate (R03898, EC 4.2.1.35). Catalysed by 3-isopropylmalate/(R)-2-methylmalate dehydratase large subunit: leuC; 3-isopropylmalate/(R)-2-methylmalate dehydratase small subunit: leuD.
(4) D-erythro-3-Methylmalate => 2-Oxobutanoate. 2-Oxobutanoate + CO2 + NADH + H+ <=> D-erythro-3-Methylmalate + NAD+ (R00994, EC 1.1.1.85). Catalysed by 3-isopropylmalate dehydrogenase: leuB.

[Further reactions]
* L-Aspartate => 4-Phospho-L-aspartate. ATP + L-Aspartate <=> ADP + 4-Phospho-L-aspartate (R00480, EC 2.7.2.4). Catalysed by aspartate kinase: lysC (t4126).
* 4-Phospho-L-aspartate => L-Aspartate 4-semialdehyde. L-Aspartate 4-semialdehyde + Orthophosphate + NADP+ <=> 4-Phospho-L-aspartate + NADPH + H+ (R02291, EC 1.2.1.11). Catalysed by aspartate-semialdehyde dehydrogenase: asd (t3981).
* 2-Oxoglutarate <=> L-Glutamate. L-Alanine + 2-Oxoglutarate <=> Pyruvate + L-Glutamate (R00258, EC 2.6.1.2). Catalysed by alanine-synthesizing transaminase: t0533.
* Links 2-Oxoglutarate + L-Phenylalanine and L-Glutamate + Phenylpyruvate. L-Phenylalanine + 2-Oxoglutarate <=> Phenylpyruvate + L-Glutamate (R00694, EC 2.6.1.1). Catalysed by aspartate aminotransferase: aspC (t1936).
* Links 2-Oxoglutarate + L-Tyrosine and L-Glutamate + 3-(4-Hydroxyphenyl)pyruvate. L-Tyrosine + 2-Oxoglutarate <=> 3-(4-Hydroxyphenyl)pyruvate + L-Glutamate (R00734, EC 2.6.1.1). Catalysed by aspartate aminotransferase: aspC.
* 2-Oxoglutarate => Succinyl-CoA. 2-Oxoglutarate + CoA + NAD+ <=> Succinyl-CoA + CO2 + NADH + H+ (R08549, EC 1.2.1.105). Catalysed by 2-oxoglutarate dehydrogenase E1 component: sucA (t2140); dihydrolipoyl dehydrogenase: lpdA; 2-oxoglutarate dehydrogenase E2 component (dihydrolipoamide succinyltransferase): sucB (t2139).
* 2-Oxoadipate => Glutaryl-CoA. 2-Oxoadipate + CoA + NAD+ <=> Glutaryl-CoA + CO2 + NADH + H+ (R01933, EC 1.2.1.-). Catalysed by dihydrolipoyl dehydrogenase: lpdA; 2-oxoglutarate dehydrogenase E2 component (dihydrolipoamide succinyltransferase): sucB.
* 3-Methyl-2-oxobutanoic acid => 2-Methylpropanoyl-CoA. 3-Methyl-2-oxobutanoic acid + CoA + NAD+ <=> 2-Methylpropanoyl-CoA + CO2 + NADH + H+ (R01210, EC 1.2.1.25). Catalysed by dihydrolipoyl dehydrogenase: lpdA.
* 2-Oxobutanoate <=> (S)-2-Aminobutanoate. (S)-2-Aminobutanoate + 2-Oxoglutarate <=> 2-Oxobutanoate + L-Glutamate (R10991, EC 2.6.1.42). Catalysed by branched-chain amino acid aminotransferase: ilvE.
* (S)-3-Methyl-2-oxopentanoic acid => (S)-2-Methylbutanoyl-CoA. (S)-3-Methyl-2-oxopentanoic acid + CoA + NAD+ <=> (S)-2-Methylbutanoyl-CoA + CO2 + NADH + H+ (R03171, EC 1.2.1.25). Catalysed by dihydrolipoyl dehydrogenase: lpdA.
* Oxaloacetate <=> L-Aspartate. L-Aspartate + 2-Oxoglutarate <=> Oxaloacetate + L-Glutamate (R00355, EC 2.6.1.1). Catalysed by aspartate aminotransferase: aspC.
* alpha-Isopropylmalate => (2R,3S)-3-Isopropylmalate. (2R,3S)-3-Isopropylmalate <=> alpha-Isopropylmalate (R10170, EC 4.2.1.33). Catalysed by 3-isopropylmalate/(R)-2-methylmalate dehydratase large subunit: leuC; 3-isopropylmalate/(R)-2-methylmalate dehydratase small subunit: leuD.
* (2R,3S)-3-Isopropylmalate => 4-Methyl-2-oxopentanoate. (2R,3S)-3-Isopropylmalate + NAD+ <=> 4-Methyl-2-oxopentanoate + CO2 + NADH + H+ (R10052, EC 1.1.1.85). Catalysed by 3-isopropylmalate dehydrogenase: leuB.
* 4-Methyl-2-oxopentanoate <=> L-Leucine. L-Leucine + 2-Oxoglutarate <=> 4-Methyl-2-oxopentanoate + L-Glutamate (R01090, EC 2.6.1.42). Catalysed by branched-chain amino acid aminotransferase: ilvE.
* 4-Methyl-2-oxopentanoate => 3-Methylbutanoyl-CoA. 4-Methyl-2-oxopentanoate + CoA + NAD+ <=> 3-Methylbutanoyl-CoA + CO2 + NADH + H+ (R01651, EC 1.2.1.25). Catalysed by dihydrolipoyl dehydrogenase: lpdA.
* 2-(2'-Methylthio)ethylmalic acid <=> 3-(2'-Methylthio)ethylmalic acid (R08620, EC 4.2.1.170). Catalysed by 3-isopropylmalate/(R)-2-methylmalate dehydratase large subunit: leuC.
* Links 2-Oxo-5-methylthiopentanoic acid and Homomethionine. 2-Oxo-5-methylthiopentanoic acid + L-Amino acid <=> Homomethionine + 2-Oxo acid (R08622, EC 2.6.1.-). Catalysed by branched-chain amino acid aminotransferase: ilvE.
* 2-(3'-Methylthio)propylmalic acid <=> 3-(3'-Methylthio)propylmalic acid (R08624, EC 4.2.1.170). Catalysed by 3-isopropylmalate/(R)-2-methylmalate dehydratase large subunit: leuC.
* Links 2-Oxo-6-methylthiohexanoic acid and Dihomomethionine. 2-Oxo-6-methylthiohexanoic acid + L-Amino acid <=> Dihomomethionine + 2-Oxo acid (R08626, EC 2.6.1.-). Catalysed by branched-chain amino acid aminotransferase: ilvE.
* 2-(4'-Methylthio)butylmalic acid <=> 3-(4'-Methylthio)butylmalic acid (R08628, EC 4.2.1.170). Catalysed by 3-isopropylmalate/(R)-2-methylmalate dehydratase large subunit: leuC.
* 2-(5'-Methylthio)pentylmalic acid <=> 3-(5'-Methylthio)pentylmalic acid (R08634, EC 4.2.1.170). Catalysed by 3-isopropylmalate/(R)-2-methylmalate dehydratase large subunit: leuC.
* 2-(6'-Methylthio)hexylmalic acid <=> 3-(6'-Methylthio)hexylmalic acid (R08641, EC 4.2.1.170). Catalysed by 3-isopropylmalate/(R)-2-methylmalate dehydratase large subunit: leuC.
* 2-(7'-Methylthio)heptylmalic acid <=> 3-(7'-Methylthio)heptylmalic acid (R08645, EC 4.2.1.170). Catalysed by 3-isopropylmalate/(R)-2-methylmalate dehydratase large subunit: leuC.

[Modules complete in this genome]
* Valine/isoleucine biosynthesis, pyruvate => valine / 2-oxobutanoate => isoleucine (M00019)
* Ornithine biosynthesis, glutamate => ornithine (M00028)
* Citrate cycle, first carbon oxidation, oxaloacetate => 2-oxoglutarate (M00010)
* Citrate cycle, second carbon oxidation, 2-oxoglutarate => oxaloacetate (M00011)
* Leucine biosynthesis, 2-oxoisovalerate => 2-oxoisocaproate (M00432)
* Pyruvate oxidation, pyruvate => acetyl-CoA (M00307)
